1263757.3 (emmamglass/Bacterial_Pathogens_GENRE_Database): Purine metabolism
Organism: Mycoplasmoides pneumoniae 54524
48 reactions and 33 genes.
The model file names no subsystems; reactions are grouped by the subsystem or pathway that their identifiers have in BiGG, VMH, KEGG or MetaCyc, so a group may be only a fragment of its pathway.
Gene identifiers with a prefix, such as mfv:Mfer_0442, appear to be sequence matches in KEGG and can belong to other species.

- PPi → ATP in the cytosol. AMP polynucleotidylexotransferase (EC 2.7.7.19, 2.7.7.48, 2.7.7.6), encoded by mfv:Mfer_0442 or mpn:MPN516 or mpn:MPN515 or mpn:MPN024 or mpm:MPNA1910.
- PPi → GTP in the cytosol. Gtp:Rna Guanylyltransferase (Dna-Directed) (EC 2.7.7.48, 2.7.7.6), encoded by mfv:Mfer_0442 or mpn:MPN516 or mpn:MPN515 or mpn:MPN024 or mpm:MPNA1910.
- PPi → dATP in the cytosol. Deoxyadenosine 5'-Triphosphate:Dna Deoxynucleotidyltransferase (Dna-Directed) (EC 2.7.7.7), encoded by mpn:MPN618 or cts:Ctha_0031 or mpj:MPNE_0523 or mpn:MPN001 or mpn:MPN378 or mpn:MPN379 or mpn:MPN007 or mpb:C985_0036.
- dADP + Phosphoenolpyruvate + H+ ⇌ Pyruvate + dATP in the cytosol. dATP:pyruvate 2-O-phosphotransferase (EC 2.7.1.40), encoded by mpn:MPN303.
- GDP + Phosphoenolpyruvate + H+ ⇌ Pyruvate + GTP in the cytosol. GTP:pyruvate 2-O-phosphotransferase (EC 2.7.1.40), encoded by mpn:MPN303.
- dGDP + Phosphoenolpyruvate + H+ ⇌ Pyruvate + dGTP in the cytosol. dATP:pyruvate O2-phosphotransferase (EC 2.7.1.40), encoded by mpn:MPN303.
- PPi → dGTP in the cytosol. Deoxyguanosine 5'-Triphosphate:Dna Deoxynucleotidyltransferase (Dna-Directed) (EC 2.7.7.7), encoded by mpn:MPN618 or cts:Ctha_0031 or mpj:MPNE_0523 or mpn:MPN001 or mpn:MPN378 or mpn:MPN379 or mpn:MPN007 or mpb:C985_0036.
- Guanine + PRPP → GMP + PPi + H+ in the cytosol. Diphosphate 5-Phospho-Alpha-D-Ribosyltransferase (EC 2.4.2.22, 2.4.2.7, 2.4.2.8), encoded by syf:Synpcc7942_2454 or mpn:MPN672 or mpn:MPN395.
- ATP + H+ + GMP ⇌ ADP + GDP in the cytosol. Guanylate Kinase (EC 2.7.4.8), encoded by mpj:MPNE_0278.
- H2O + GMP ⇌ Phosphate + Guanosine in the cytosol. 5'-AMP nucleotidase (EC 3.1.3.5), encoded by upr:UP3_c0081.
- 5-Amino-4-imidazolecarboxyamide + PRPP → AICAR + PPi + H+ in the cytosol. 1-(5'-Phosphoribosyl)-5-Amino-4-Imidazolecarboxamide:Pyrophosphate Phosphoribosyltransferase (EC 2.4.2.7), encoded by syf:Synpcc7942_2454 or mpn:MPN395.
- 10-Formyltetrahydrofolate + AICAR ⇌ Tetrahydrofolate + FAICAR in the cytosol. 10-Formyltetrahydrofolate:5'-Phosphoribosyl-5-Amino-4-Imidazolecarboxamide Formyltransferase (EC 2.1.2.3), no gene assigned.
- FAICAR → H2O + IMP in the cytosol. IMP 1,2-hydrolase (decyclizing) (EC 2.1.2.3, 3.5.4.10), no gene assigned.
- H2O + IMP ⇌ Inosine + Phosphate in the cytosol. 5'-AMP nucleotidase (EC 3.1.3.5, 3.1.3.99), encoded by upr:UP3_c0081.
- H2O + H+ + Adenosine ⇌ NH3 + Inosine in the cytosol. Adenosine aminohydrolase (EC 3.5.4.4), no gene assigned.
- GDP + trdrd ⇌ H2O + dGDP + trdox in the cytosol. 2'-Deoxyguanosine 5'-diphosphate:oxidized-thioredoxin (EC 1.17.4.1), encoded by mpn:MPN322 or mpn:MPN324 or pzi:CWO85_01355.
- dGMP + ATP + H+ ⇌ ADP + dGDP in the cytosol. Dgmp Phosphotransferase (EC 2.7.4.12, 2.7.4.8), encoded by mpj:MPNE_0278.
- ADP + trdrd ⇌ H2O + dADP + trdox in the cytosol. 2'-Deoxyadenosine 5'-diphosphate:oxidized-thioredoxin (EC 1.17.4.1), encoded by mpn:MPN322 or mpn:MPN324 or pzi:CWO85_01355.
- ATP + H+ + dAMP ⇌ ADP + dADP in the cytosol. Atp:Damp Phosphotransferase (EC 2.7.4.11, 2.7.4.3), encoded by mpm:MPNA1850.
- HYXN + PRPP → IMP + PPi + H+ in the cytosol. Hypoxanthine Phosphoribosyltransferase (EC 2.4.2.8), encoded by mpn:MPN672.
- XAN + PRPP → XMP + PPi + H+ in the cytosol. Xmp:Pyrophosphate Phosphoribosyltransferase (EC 2.4.2.22, 2.4.2.8), encoded by mpn:MPN672.
- H2O + XMP → Xanthosine + Phosphate in the cytosol. Xanthosine 5'-Phosphate Phosphohydrolase (EC 3.1.3.5), encoded by upr:UP3_c0081.
- APS + PPi → Sulfate + ATP in the cytosol. Sulfate Adenylyltransferase (EC 2.7.7.4), encoded by alus:STSP2_01044 or bsym:CIT39_26695 or noa:BKM31_10935 or ppse:BN5_3491.
- ATP + APS ⇌ 3-phosphoadenylylsulfate + ADP + H+ in the cytosol. Adenylylsulfate Kinase (EC 2.7.1.25), encoded by alus:STSP2_01044 or bsym:CIT39_26695 or noa:BKM31_10935 or ppse:BN5_3491.
- Guanosine 3',5'-bis(diphosphate) + H2O → PPi + GDP in the cytosol. Guanosine-3',5'-bis(diphosphate) 3'-pyrophosphohydrolase (EC 3.1.7.2), encoded by mpb:C985_0400.
- ATP + GTP ⇌ Guanosine 5'-triphosphate,3'-diphosphate + AMP + 2 H+ in the cytosol. Gtp Diphosphokinase (EC 2.7.6.5), encoded by mpb:C985_0400.
- H2O + ATP → ADP + Phosphate + H+ in the cytosol. 3.6.4.9-RXN (EC 3.6.1.15, 3.6.1.3, 3.6.1.5), encoded by mic:Mic7113_6274.
- 2',3'-Cyclic GMP + H2O ⇌ Gp + H+ in the cytosol. 2',3'-Cyclic GMP 3'-nucleotidohydrolase (EC 3.1.4.16), encoded by upr:UP3_c0081.
- H2O + Gp → Guanosine + Phosphate in the cytosol. 3'-nucleotidase (GMP) (EC 3.1.3.6), encoded by upr:UP3_c0081.
- 2',3'-Cyclic AMP + H2O ⇌ 3'-AMP + H+ in the cytosol. 2',3'-Cyclic AMP 3'-nucleotidohydrolase (EC 3.1.4.16), encoded by upr:UP3_c0081.
- H2O + 3'-AMP → Phosphate + Adenosine in the cytosol. 3'-Adenosine monophosphate phosphohydrolase (EC 3.1.3.6), encoded by upr:UP3_c0081.
- Adenosine + ATP → ADP + AMP + H+ in the cytosol. ADENOSINE-KINASE-RXN (EC 2.7.1.20, 2.7.1.74), encoded by mpm:MPNA3860.
- Phosphate + Adenosine ⇌ Adenine + Ribose 1-phosphate in the cytosol. Purine Nucleoside Phosphorylase (EC 2.4.2.1), encoded by mpn:MPN062.
- Adenine + PRPP → PPi + AMP + H+ in the cytosol. ADENPRIBOSYLTRAN-RXN (EC 2.4.2.7, 2.4.2.8), encoded by syf:Synpcc7942_2454 or mpn:MPN672 or mpn:MPN395.
- Adenine + deoxyribose-1-phosphate → Phosphate + Deoxyadenosine in the cytosol. Deoxyadenosine:orthophosphate ribosyltransferase (EC 2.4.2.1), encoded by mpn:MPN062.
- Deoxyadenosine + ATP ⇌ dAMP + ADP + H+ in the cytosol. ATP:deoxyadenosine 5'-phosphotransferase (EC 2.7.1.76), encoded by mpm:MPNA3860.
- H2O + dAMP → Phosphate + Deoxyadenosine in the cytosol. 2'-Deoxyadenosine 5'-monophosphate phosphohydrolase (EC 3.1.3.5), encoded by upr:UP3_c0081.
- HYXN + Ribose 1-phosphate → Phosphate + Inosine in the cytosol. Inosine:Phosphate Alpha-D-Ribosyltransferase (EC 2.4.2.1, 2.4.2.15), encoded by mpn:MPN062.
- XAN + Ribose 1-phosphate → Phosphate + Xanthosine in the cytosol. Xanthosine:Orthophosphate Ribosyltransferase (EC 2.4.2.-, 2.4.2.1), encoded by mpn:MPN062.
- Guanine + Ribose 1-phosphate → Phosphate + Guanosine in the cytosol. Purine Nucleoside Phosphorylase (EC 2.4.2.1, 2.4.2.15), encoded by mpn:MPN062.
- H2O + AMP → Phosphate + Adenosine in the cytosol. 5'-Nucleotidase (EC 3.1.3.5), encoded by upr:UP3_c0081.
- H2O + dGMP → Deoxyguanosine + Phosphate in the cytosol. 2'-Deoxyguanosine 5'-monophosphate phosphohydrolase (EC 3.1.3.5), encoded by upr:UP3_c0081.
- ATP + AMP + H+ ⇌ 2 ADP in the cytosol. Adenylokinase (EC 2.7.4.3), encoded by mpm:MPNA1850.
- deoxyribose-1-phosphate + Guanine → Phosphate + Deoxyguanosine in the cytosol. Deoxyguanosine:orthophosphate ribosyltransferase (EC 2.4.2.1, 2.4.2.4), encoded by mpn:MPN062.
- HYXN + deoxyribose-1-phosphate → Deoxyinosine + Phosphate in the cytosol. Deoxyinosine:orthophosphate ribosyltransferase (EC 2.4.2.1, 2.4.2.4), encoded by mpn:MPN062.
- ATP + APS → AppppA + Sulfate + H+ in the cytosol. APS:ATP adenylyltransferase (EC 2.7.7.53), encoded by marm:YQ22_15820.
- ATP + ADP → Phosphate + H+ + AppppA in the cytosol. ADP:ATP adenylyltransferase (EC 2.7.7.53), encoded by marm:YQ22_15820.
- ADP + 2 H+ + Carbamoylphosphate → ATP + CO2 + NH3 in the cytosol. ATP:carbamate phosphotransferase (EC 2.7.2.2), encoded by mpn:MPN307.

Genes: mfv:Mfer_0442, mpn:MPN516, mpn:MPN515, mpn:MPN024, mpm:MPNA1910, mpm:MPNA3860, mpn:MPN618, cts:Ctha_0031, mpj:MPNE_0523, mpn:MPN001, mpn:MPN378, mpn:MPN379, mpn:MPN007, mpb:C985_0036, syf:Synpcc7942_2454, mpn:MPN672, mpn:MPN395, mpn:MPN303, mpn:MPN322, mpn:MPN324, pzi:CWO85_01355, alus:STSP2_01044, bsym:CIT39_26695, noa:BKM31_10935, ppse:BN5_3491, mpb:C985_0400, mic:Mic7113_6274, mpj:MPNE_0278, upr:UP3_c0081, mpm:MPNA1850, mpn:MPN062, marm:YQ22_15820, mpn:MPN307